# Glutathione metabolism - Rhodococcus sp. 21391
KEGG pathway rhzq00480
Organism: Rhodococcus sp. 21391 (Prokaryotes > Bacteria > Actinomycetota > Rhodococcus)
Derived from the reference map by orthology, which does not show that the pathway is active here.
Only part of this genome's gene assignments is listed here.
Class: Metabolism > Metabolism of other amino acids

[Reactions]
* L-Glutamate => gamma-L-Glutamyl-L-cysteine. ATP + L-Glutamate + L-Cysteine <=> ADP + Orthophosphate + gamma-L-Glutamyl-L-cysteine (R00894, EC 6.3.2.2). Catalysed by glutamate---cysteine ligase: egtA (GO592_21215).
* 5-Oxoproline => L-Glutamate. ATP + 5-Oxoproline + 2 H2O <=> ADP + Orthophosphate + L-Glutamate (R00251, EC 3.5.2.9). Catalysed by 5-oxoprolinase (ATP-hydrolysing) subunit A: GO592_32130.
* Glutathione => Glutathione disulfide. Hydrogen peroxide + 2 Glutathione <=> Glutathione disulfide + 2 H2O (R00274, EC 1.11.1.9). Catalysed by glutathione peroxidase: GO592_25465.
* Cys-Gly => Glycine + L-Cysteine. Cys-Gly + H2O <=> L-Cysteine + Glycine (R00899, EC 3.4.11.2). Catalysed by aminopeptidase N: pepN (GO592_04850), pepN (GO592_07400).
* R-S-Cysteinylglycine => S-Substituted L-cysteine + Glycine. R-S-Cysteinylglycine + H2O <=> S-Substituted L-cysteine + Glycine (R04951, EC 3.4.11.2). Catalysed by aminopeptidase N: pepN.
* NADP+ => NADPH. 6-Phospho-D-gluconate + NADP+ <=> D-Ribulose 5-phosphate + CO2 + NADPH + H+ (R01528, EC 1.1.1.44). Catalysed by 6-phosphogluconate dehydrogenase: gndA (GO592_13770), gnd (GO592_31130), gnd (GO592_34060), gnd (GO592_43805).
